Nitrobacter_winogradskyi_Nb-255_SEED_model (yw595/SEED): TCA Cycle
Organism: Nitrobacter winogradskyi
13 reactions and 11 genes.

1. (S)-malate:NAD+ oxidoreductase, EC 1.1.1.299, 1.1.1.37
   NAD + L-Malate <-> NADH + Oxaloacetate + H+  (cytosol)
   Genes: peg.111

2. Citrate oxaloacetate-lyase ((pro-3S)-CH2COO- -> acetyl-CoA), EC 2.3.3.3
   H2O + Acetyl-CoA + Oxaloacetate -> CoA + H+ + Citrate  (cytosol)
   Genes: peg.2037

3. citrate hydro-lyase, EC 4.2.1.3
   Citrate <-> Isocitrate  (cytosol)
   Genes: peg.792

4. Isocitrate:NADP+ oxidoreductase (decarboxylating), EC 1.1.1.42
   NADP + Isocitrate <-> NADPH + H+ + Oxalosuccinate  (cytosol)
   Genes: peg.2109

5. Oxalosuccinate:NADP+ oxidoreductase (decarboxylating), EC 1.1.1.42
   H+ + Oxalosuccinate -> CO2 + 2-Oxoglutarate  (cytosol)
   Genes: peg.2109

6. 2-Oxoglutarate:Thiamin diphosphate 2-oxidoreductase(decarboxylating, EC 1.2.4.2
   2-Oxoglutarate + TPP + H+ -> CO2 + 3-Carboxy-1-hydroxypropyl-ThPP  (cytosol)
   Genes: peg.114

7. 3-Carboxy-1-hydroxypropyl-ThPP:lipoamde, EC 1.2.4.2
   Lipoamide + 3-Carboxy-1-hydroxypropyl-ThPP <-> TPP + S-Succinyldihydrolipoamide  (cytosol)
   Genes: peg.114

8. succinyl-CoA:enzyme N6-(dihydrolipoyl)lysine S-succinyltransferase, EC 2.3.1.61
   Succinyl-CoA + Dihydrolipoamide <-> CoA + S-Succinyldihydrolipoamide  (cytosol)
   Genes: peg.115

9. isocitrate hydro-lyase, EC 4.2.1.3
   Isocitrate <-> H2O + cis-Aconitate  (cytosol)
   Genes: peg.792

10. citrate hydro-lyase, EC 4.2.1.3
   Citrate <-> H2O + cis-Aconitate  (cytosol)
   Genes: peg.792

11. (S)-Malate hydro-lyase, EC 4.2.1.2
   L-Malate <-> H2O + Fumarate  (cytosol)
   Genes: peg.2611

12. Succinate:CoA ligase (ADP-forming), EC 6.2.1.5
   ATP + CoA + Succinate <-> ADP + Phosphate + Succinyl-CoA  (cytosol)
   Genes: peg.112 and peg.113

13. Dihydrolipoamide:NAD+ oxidoreductase, EC 1.8.1.4
   NAD + Dihydrolipoamide <-> NADH + H+ + Lipoamide  (cytosol)
   Genes: (peg.117) or (peg.1725)